EXC-STARCH-N27 in Roseicyclus elongatus
Subsystem of Roseibacterium-elongatum (paromita98/RECONSTRUCTION-OF-GENOME-SCALE-METABOLIC-MODEL), a genome-scale metabolic model of Roseicyclus elongatus. It holds 14 reactions and 19 genes.

1. ATP phosphohydrolase (protein-secreting), EC 7.1.2.2, 3.6.3.14
   H2O + ATP => Phosphate + H+ + ADP  (cytosol)
   Genes: NZ_CP004372_1_1868873_1870408 or NZ_CP004372_1_2251931_2252971 or NZ_CP004372_1_2356449_2355784 or NZ_CP004372_1_2799823_2800569 or NZ_CP004372_1_2938859_2937786
   KEGG R00086; MetaNetX MNXR96131

2. ATP phosphohydrolase (disaccharide-importing), EC 3.6.3.18, 7.5.2.2
   H2O [cytosol] + ATP [cytosol] + Amylotriose [extracellular space] => Phosphate [cytosol] + H+ [cytosol] + ADP [cytosol] + Amylotriose [cytosol]
   Genes: NZ_CP004372_1_1272860_1271799 or NZ_CP004372_1_2008251_2009174 or NZ_CP004372_1_209153_208107 or NZ_CP004372_1_2630637_2631644 or NZ_CP004372_1_2938859_2937909 or NZ_CP004372_1_3114388_3113309 or NZ_CP004372_1_3347840_3348862 or NZ_CP004372_1_3461674_3460730 or NZ_CP004372_1_709450_708461
   MetaNetX MNXR101358

3. alpha-amylase, EC 3.2.1.1
   Starch <=> Dextrin  (cytosol)
   Genes: NZ_CP004372_1_2940599_2938992

4. alpha or beta glcosidase (acting on maltotridecaose), EC 3.2.1.1
   Maltotridecaose-e0 + 6 H2O => D-Glucose + 6 Maltose  (extracellular space)
   Genes: NZ_CP004372_1_2940599_2938992

5. Maltose-ABC transport, EC 3.6.3.18, 3.6.3.19, 3.A.1.1.-
   H2O [cytosol] + ATP [cytosol] + Maltose [extracellular space] => Phosphate [cytosol] + H+ [cytosol] + Maltose [cytosol] + ADP [cytosol]
   Genes: NZ_CP004372_1_1272860_1271799 or NZ_CP004372_1_2008251_2009174 or NZ_CP004372_1_209153_208107 or NZ_CP004372_1_2630637_2631644 or NZ_CP004372_1_2938859_2937786 or NZ_CP004372_1_2944168_2942912 or NZ_CP004372_1_3050794_3049052 or NZ_CP004372_1_3114388_3113309 or NZ_CP004372_1_3347840_3348871 or NZ_CP004372_1_3461674_3460730 or NZ_CP004372_1_709450_708461 or NZ_CP004372_1_712528_711299
   MetaNetX MNXR101362

6. alpha or beta glcosidase (acting on maltooctaose), EC 3.2.1.1
   3 H2O + Maltooctaose-e0 => 4 Maltose  (extracellular space)
   Genes: NZ_CP004372_1_2940599_2938992

7. alpha or beta glcosidase (acting on maltohexose), EC 3.2.1.1
   2 H2O + Maltohexaose-e0 => 3 Maltose  (extracellular space)
   Genes: NZ_CP004372_1_2940599_2938992

8. alpha or beta glcosidase (acting on maltoundecaose), EC 3.2.1.1
   5 H2O + Maltoundecaose-e0 => D-Glucose + 5 Maltose  (extracellular space)
   Genes: NZ_CP004372_1_2940599_2938992

9. gamma-amylase (exo, acting on n=27 starch), EC 3.2.1.3
   26 H2O + starch (n=27, 3xalpha1-6, 23xalpha1-4)-e0 => 27 D-Glucose  (extracellular space)

10. gamma-amylase (exo, acting on maltotridecaose), EC 3.2.1.3
   Maltotridecaose-e0 + 12 H2O => 13 D-Glucose  (extracellular space)

11. gamma-amylase (exo, acting on Maltoundecaose), EC 3.2.1.3
   10 H2O + Maltoundecaose-e0 => 11 D-Glucose  (extracellular space)

12. gamma-amylase (exo, acting on Maltooctaose), EC 3.2.1.3
   7 H2O + Maltooctaose-e0 => 8 D-Glucose  (extracellular space)

13. gamma-amylase (exo, acting on Maltohexaose), EC 3.2.1.3
   5 H2O + Maltohexaose-e0 => 6 D-Glucose  (extracellular space)

14. gamma-amylase (exo, acting on n=19 starch), EC 3.2.1.3
   18 H2O + starch (n=19, 3xalpha1-6, 15xalpha1-4)-e0 => 19 D-Glucose  (extracellular space)

Genes: NZ_CP004372_1_1868873_1870408, NZ_CP004372_1_2251931_2252971, NZ_CP004372_1_2356449_2355784, NZ_CP004372_1_2799823_2800569, NZ_CP004372_1_2938859_2937786, NZ_CP004372_1_1272860_1271799, NZ_CP004372_1_2008251_2009174, NZ_CP004372_1_209153_208107, NZ_CP004372_1_2630637_2631644, NZ_CP004372_1_2944168_2942912, NZ_CP004372_1_3050794_3049052, NZ_CP004372_1_3114388_3113309, NZ_CP004372_1_3347840_3348871, NZ_CP004372_1_3461674_3460730, NZ_CP004372_1_709450_708461, NZ_CP004372_1_712528_711299, NZ_CP004372_1_2938859_2937909, NZ_CP004372_1_3347840_3348862, NZ_CP004372_1_2940599_2938992